Monoterpenoid biosynthesis in Coxiella burnetii (strain CbuG_Q212)
Subsystem of Path2Models BMID000000141227, a genome-scale metabolic model of Coxiella burnetii (strain CbuG_Q212). It holds 2 reactions.
The model assigns no subsystems; reactions are grouped by the KEGG pathway of their KEGG reaction, so a group may be only a fragment of its pathway. Arrows are two-way because the pipeline did not curate directions.

1. geranyl-diphosphate diphosphate-lyase [(3S)-linalool-forming] (MNXR57240_i), EC 4.2.3.-, 4.2.3.25
   Geranyl diphosphate + H2O ⇌ diphosphate(3-) + (S)-linalool  (intracellular)

2. geranyl-diphosphate diphosphate-lyase [(3R)-linalool-forming] (MNXR57241_i), EC 4.2.3.26
   Geranyl diphosphate + H2O ⇌ diphosphate(3-) + (R)-linalool  (intracellular)